One subsystem of Lactobacillus namurensis str. Chizuka 01 (Tjmoutinho/Lactobacillus), a genome-scale metabolic model of Levilactobacillus namurensis str. Chizuka 01: 10 reactions and 5 genes.
The model file names no subsystems; reactions are grouped by the subsystem or pathway that their identifiers have in BiGG, VMH, KEGG or MetaCyc, so a group may be only a fragment of its pathway.

1. ATP:pantothenate 4'-phosphotransferase, EC 2.7.1.33
   ATP + PAN <=> ADP + H+ + 4-phosphopantothenate  (cytosol)
   Genes: 1302286_._3_._peg_._829 or 1302286_._3_._peg_._829

2. (R)-4'-Phosphopantothenate:L-cysteine ligase, EC 6.3.2.5
   CTP + L-Cysteine + 4-phosphopantothenate => PPi + CMP + 2 H+ + (R)-4'-Phosphopantothenoyl-L-cysteine  (cytosol)
   Genes: 1302286_._3_._peg_._497

3. ATP:pantothenate 4'-phosphotransferase, EC 2.7.1.33
   ATP + N-Pantothenoylcysteine <=> ADP + H+ + (R)-4'-Phosphopantothenoyl-L-cysteine  (cytosol)
   Genes: 1302286_._3_._peg_._829

4. N-[(R)-4'-Phosphopantothenoyl]-L-cysteine carboxy-lyase, EC 4.1.1.36
   H+ + (R)-4'-Phosphopantothenoyl-L-cysteine => CO2 + Phosphopantetheine  (cytosol)
   Genes: 1302286_._3_._peg_._497 and 1302286_._3_._peg_._497

5. ATP:pantetheine-4'-phosphate adenylyltransferase, EC 2.7.7.3
   ATP + Phosphopantetheine <=> PPi + Dephospho-CoA  (cytosol)
   Genes: 1302286_._3_._peg_._118

6. ATP:dephospho-CoA 3'-phosphotransferase, EC 2.7.1.24
   ATP + Dephospho-CoA => ADP + CoA + H+  (cytosol)
   Genes: 1302286_._3_._peg_._562

7. ATP:pantothenate 4'-phosphotransferase, EC 2.7.1.33, 2.7.1.34
   ATP + Pantetheine <=> ADP + H+ + Phosphopantetheine  (cytosol)
   Genes: 1302286_._3_._peg_._829

8. (R)-4'-Phosphopantothenate:L-cysteine ligase, EC 6.3.2.5, 6.3.2.51
   ATP + L-Cysteine + 4-phosphopantothenate => PPi + AMP + 2 H+ + (R)-4'-Phosphopantothenoyl-L-cysteine  (cytosol)
   Genes: 1302286_._3_._peg_._497

9. 5,10-Methylenetetrahydrofolate:3-methyl-2-oxobutanoate hydroxymethyltransferase, EC 2.1.2.11
   H2O + 3-Methyl-2-oxobutanoate + 5-10-Methylenetetrahydrofolate <=> Tetrahydrofolate + 2-Dehydropantoate  (cytosol)
   Genes: 1302286_._3_._peg_._2229

10. CoA:apo-[acyl-carrier-protein] pantetheinephosphotransferase, EC 2.7.8.-, 2.7.8.7
   CoA + apo-ACP => Adenosine 3-5-bisphosphate + ACP  (cytosol)

Subsystem: Pantothenate and CoA biosynthesis